Cysteine and methionine metabolism in Arabidopsis thaliana
Subsystem of Model Exported from COBRA Toolbox (emilpaulitz/PCM), a genome-scale metabolic model of Arabidopsis thaliana. It holds 24 reactions and 59 genes.

- Adenosine 5-triphosphate + Aspartate -> Adenosine 5-diphosphate + Aspartyl-4-phosphate in the chloroplast. ATP:L-aspartate 4-phosphotransferase (EC 2.7.2.4), encoded by LOC113271586 or LOC113281164 or LOC113283419 or LOC113356609 or lcl_NC_039360.1_prot_XP_026455569.1_2739 or lcl_NC_039360.1_prot_XP_026455570.1_2740 or lcl_NC_039361.1_prot_XP_026377271.1_4350 or lcl_NC_039361.1_prot_XP_026377272.1_4349 or lcl_NC_039362.1_prot_XP_026388448.1_4503.
- NADP+ + Orthophosphate + Aspartate 4-semialdehyde <-> NADPH + H+, proton + Aspartyl-4-phosphate in the chloroplast. L-Aspartate-4-semialdehyde:NADP+ oxidoreductase (phosphorylating) (EC 1.2.1.11), encoded by LOC113286742.
- alpha-Ketoglutarate, 2-Oxoglutarate + H+, proton + Cysteine <-> Glutamate + Mercaptopyruvate in the chloroplast. L-Cysteine:2-oxoglutarate aminotransferase (EC 2.6.1.1), encoded by LOC113282685 or LOC113355938 or lcl_NC_039360.1_prot_XP_026454710.1_1541 or lcl_NC_039360.1_prot_XP_026454711.1_1542 or lcl_NC_039362.1_prot_XP_026387514.1_3215 or lcl_NC_039362.1_prot_XP_026387515.1_3216.
- alpha-Ketoglutarate, 2-Oxoglutarate + O-Phosphoserine <-> Glutamate + 3-Phosphohydroxypyruvate in the chloroplast. 3-Phosphoserine:2-oxoglutarate aminotransferase (EC 2.6.1.52), encoded by LOC113298868 or LOC113313445 or lcl_NC_039364.1_prot_XP_026403516.1_4503.
- NAD+ + 3-Phosphoglycerate <-> NADH + H+, proton + 3-Phosphohydroxypyruvate in the chloroplast. 3-Phospho-D-glycerate:NAD+ 2-oxidoreductase (EC 1.1.1.95), encoded by LOC113297739 or LOC113301320 or LOC113346715 or LOC113356879 or lcl_NC_039359.1_prot_XP_026445994.1_159 or lcl_NC_039360.1_prot_XP_026455896.1_3187.
- NAD+ + Homoserine <-> NADH + H+, proton + Aspartate 4-semialdehyde in the chloroplast. L-Homoserine:NAD+ oxidoreductase (EC 1.1.1.3), encoded by lcl_NC_039360.1_prot_XP_026455569.1_2739 or lcl_NC_039360.1_prot_XP_026455570.1_2740 or lcl_NC_039362.1_prot_XP_026388448.1_4503.
- NADP+ + Homoserine <-> NADPH + H+, proton + Aspartate 4-semialdehyde in the chloroplast. L-homoserine:NADP+ oxidoreductase (EC 1.1.1.3), encoded by lcl_NC_039360.1_prot_XP_026455569.1_2739 or lcl_NC_039360.1_prot_XP_026455570.1_2740 or lcl_NC_039362.1_prot_XP_026388448.1_4503.
- H+, proton + Hydrosulfide + O-Phosphoserine -> Orthophosphate + Cysteine in the chloroplast. O-phospho-L-serine:hydrogen-sulfide 2-amino-2-carboxyethyltransferase (EC 2.5.1.47), encoded by LOC113284643 or LOC113310566 or LOC113317991 or LOC113318056 or LOC113321748 or lcl_NC_039358.1_prot_XP_026421901.1_7214 or lcl_NC_039358.1_prot_XP_026421906.1_7225 or lcl_NC_039358.1_prot_XP_026421921.1_7220 or lcl_NC_039358.1_prot_XP_026421925.1_7222 or lcl_NC_039358.1_prot_XP_026421931.1_7221 or lcl_NC_039358.1_prot_XP_026421967.1_7227 or lcl_NC_039358.1_prot_XP_026421975.1_7228 or lcl_NC_039362.1_prot_XP_026389942.1_6918 or lcl_NC_039362.1_prot_XP_026389944.1_6917.
- Cysteine + O-Succinyl-L-homoserine <-> Cystathionine + Succinate in the chloroplast. O-succinyl-L-homoserine succinate-lyase (adding cysteine) (EC 2.5.1.48), no gene assigned. Imported from aragem model, gpr from Uniprot
- Serine + Homocysteine <-> H2O, water + Cystathionine in the chloroplast. L-serine hydro-lyase (adding homocysteine; L-cystathionine-forming) (EC 4.2.1.22), encoded by GRMZM2G569855_T02.CDS or GRMZM2G155323_T02.CDS or GRMZM2G082185_T01.CDS or GRMZM2G569855_T01.CDS or GRMZM2G155323_T01.CDS. Evidence and GPR from Uniprot or BRENDA
- H2O, water + D-Cysteine -> Ammonia + Pyruvate + H+, proton + Hydrosulfide in the chloroplast. D-cysteine sulfide-lyase (deaminating; pyruvate-forming) (EC 4.4.1.15), no gene assigned. Imported from aragem model, gpr from Uniprot
- H+, proton + Hydrosulfide + O-Succinyl-L-homoserine -> Homocysteine + Succinate in the chloroplast. O4-succinyl-L-homoserine:hydrogen sulfide S-(3-amino-3-carboxypropyl)transferase; (EC 2.5.1.48), no gene assigned. Imported from aragem model, gpr from Uniprot
- Homocysteine + 5-Methyltetrahydropteroyltri-L-glutamate -> L-Methionine + Tetrahydropteroyltri-L-glutamate in the chloroplast. 5-Methyltetrahydropteroyltri-L-glutamate:L-homocysteine S-methyltransferase (EC 2.1.1.14), encoded by LOC113276008 or lcl_NC_039366.1_prot_XP_026413033.1_3615 or lcl_NC_039366.1_prot_XP_026413034.1_3616 or lcl_NC_039368.1_prot_XP_026424196.1_1424 or lcl_NC_039368.1_prot_XP_026424197.1_1425.
- H2O, water + Adenosine 5-triphosphate + L-Methionine -> Orthophosphate + Diphosphate, Pyrophosphate + S-Adenosylmethionine in the chloroplast. ATP:L-methionine S-adenosyltransferase (EC 2.5.1.6), encoded by GRMZM2G120302_T02.CDS or GRMZM2G120302_T01.CDS. Evidence and GPR from Uniprot or BRENDA
- H+, proton + Homoserine + Succinyl-CoA <-> CoA + O-Succinyl-L-homoserine in the chloroplast. succinyl-CoA:L-homoserine O-succinyltransferase (EC 2.3.1.46), encoded by unknown gene.
- H2O, water + O-Succinyl-L-homoserine -> Ammonia + 2-Oxobutanoate + Succinate in the chloroplast. O-succinyl-L-homoserine succinate-lyase (deaminating; 2-oxobutanoate-forming) (EC 2.5.1.48), no gene assigned. Imported from aragem model, gpr from Uniprot
- Hydrosulfide + O-Acetyl-L-serine -> Acetate + Cysteine in the chloroplast. O3-acetyl-L-serine:hydrogen-sulfide 2-amino-2-carboxyethyltransferase; (EC 2.5.1.47), encoded by LOC113284643 or LOC113310566 or LOC113317991 or LOC113318056 or LOC113321748 or lcl_NC_039358.1_prot_XP_026421901.1_7214 or lcl_NC_039358.1_prot_XP_026421906.1_7225 or lcl_NC_039358.1_prot_XP_026421921.1_7220 or lcl_NC_039358.1_prot_XP_026421925.1_7222 or lcl_NC_039358.1_prot_XP_026421931.1_7221 or lcl_NC_039358.1_prot_XP_026421967.1_7227 or lcl_NC_039358.1_prot_XP_026421975.1_7228 or lcl_NC_039362.1_prot_XP_026389942.1_6918 or lcl_NC_039362.1_prot_XP_026389944.1_6917.
- Cysteine -> D-Cysteine in the chloroplast. cysteine racemase (EC 5.1.1.10), encoded by unknown gene. Evidence and GPR from Uniprot or BRENDA
- H2O, water + Adenosylhomocysteine -> Homocysteine + Adenosine in the chloroplast. S-adenosyl-L-homocysteine hydrolase (EC 3.13.2.1), encoded by Potri.001G320500 or Potri.017G059400. Evidence and GPR from Uniprot or BRENDA
- Mercaptopyruvate + Thioredoxin -> Pyruvate + 2 H+, proton + Hydrosulfide + Thioredoxin disulfide in the chloroplast. 3-mercaptopyruvate:sulfide sulfurtransferase (EC 2.8.1.2), no gene assigned. Evidence and GPR from Uniprot or BRENDA
- [FA0705] CoA 2:0 [Acetyl coenzyme A] + Serine -> CoA + O-Acetyl-L-serine in the chloroplast. acetyl-CoA:L-serine O-acetyltransferase (EC 2.3.1.30), encoded by LOC113295089.
- O-Acetyl-L-serine + Thiosulfate -> Acetate + H+, proton + S-Sulfo-L-cysteine in the chloroplast. O-acetyl-L-serine:thiosulfate 2-amino-2-carboxyethyltransferase (EC 2.5.1.144), encoded by CS26 [At3g03630]. Imported from aragem model, gpr from Uniprot
- Adenosine 5-triphosphate + Homoserine -> Adenosine 5-diphosphate + H+, proton + O-Phosphohomoserine in the chloroplast. H-Ser kinase (EC 2.7.1.39), encoded by LOC113289627 or LOC113299571 or LOC113303406.
- Serine -> H2O, water + Dehydroalanine in the chloroplast. L-serine hydro-lyase (EC 4.3.1.17), encoded by P25306. Evidence and GPR from Uniprot or BRENDA